Pathway: Metabolic pathways - Mycobacterium novum (part 8 of 8)
KEGG pathway mnm01100
Organism: Mycobacterium novum (Prokaryotes > Bacteria > Actinomycetota > Mycobacterium)
Derived from the reference map by orthology, which does not show that the pathway is active here.
Only part of this genome's gene assignments is listed here.

Further reactions
* D-Glucose 6-phosphate <=> D-Fructose 6-phosphate (R00771, EC 5.3.1.9). Catalysed by glucose-6-phosphate isomerase: pgi.
* D-Glucose 6-phosphate <=> 1D-myo-Inositol 3-phosphate (R07324, EC 5.5.1.4). Catalysed by myo-inositol-1-phosphate synthase: ino1 (MNVM_18560).
* Cys-Gly <=> Glycine + L-Cysteine. Cys-Gly + H2O <=> L-Cysteine + Glycine (R00899, EC 3.4.11.1, 3.4.11.2). Catalysed by leucyl aminopeptidase: pepA_1 (MNVM_01820); aminopeptidase N: pepN (MNVM_04480).
* R-S-Cysteinylglycine <=> S-Substituted L-cysteine. R-S-Cysteinylglycine + H2O <=> S-Substituted L-cysteine + Glycine (R04951, EC 3.4.11.1, 3.4.11.2). Catalysed by leucyl aminopeptidase: pepA_1; aminopeptidase N: pepN.
* Glutathione disulfide <=> Glutathione. Hydrogen peroxide + 2 Glutathione <=> Glutathione disulfide + 2 H2O (R00274, EC 1.11.1.9). Catalysed by glutathione peroxidase: MNVM_25010.
* L-Fuculose 1-phosphate <=> Glycerone phosphate. L-Fuculose 1-phosphate <=> Glycerone phosphate + (S)-Lactaldehyde (R02262, EC 4.1.2.17). Catalysed by L-fuculose-phosphate aldolase: MNVM_36870.
* Nitroalkane <=> Nitrite. Ethylnitronate + Oxygen + Reduced FMN <=> Acetaldehyde + Nitrite + FMN + H2O (R00025, EC 1.13.12.16). Catalysed by nitronate monooxygenase: MNVM_35130, MNVM_35850, MNVM_36480.
* L-Asparagine <=> L-Aspartate. L-Asparagine + H2O <=> L-Aspartate + Ammonia (R00485, EC 3.5.1.1). Catalysed by L-asparaginase: ansA (MNVM_38660).
* L-Asparagine <=> L-Aspartate. ATP + L-Aspartate + L-Glutamine + H2O <=> AMP + Diphosphate + L-Asparagine + L-Glutamate (R00578, EC 6.3.5.4). Catalysed by asparagine synthase (glutamine-hydrolysing): asnB_1 (MNVM_01710), asnB_2 (MNVM_24400).
* ITP <=> IMP. ITP + H2O <=> IMP + Diphosphate (R00720, EC 3.6.1.66). Catalysed by XTP/dITP diphosphohydrolase: rdgB; XTP/dITP diphosphohydrolase: rdgB, mazG.
* ITP <=> IDP. ATP + IDP <=> ADP + ITP (R00722, EC 2.7.4.6). Catalysed by nucleoside-diphosphate kinase: ndk.
* Ethanol <=> Acetaldehyde. Ethanol + NADP+ <=> Acetaldehyde + NADPH + H+ (R00746, EC 1.1.1.2). Catalysed by alcohol dehydrogenase (NADP+): adhC2 (MNVM_32720).
* Ethanol <=> Acetaldehyde. Ethanol + NAD+ <=> Acetaldehyde + NADH + H+ (R00754, EC 1.1.1.1). Catalysed by alcohol dehydrogenase: MNVM_36590; S-(hydroxymethyl)glutathione dehydrogenase / alcohol dehydrogenase: MNVM_16730, adhB; alcohol dehydrogenase, propanol-preferring: adhA.
* D-Sorbitol <=> D-Fructose. D-Sorbitol + NAD+ <=> D-Fructose + NADH + H+ (R00875, EC 1.1.1.14). Catalysed by L-iditol 2-dehydrogenase: MNVM_17120.
* Dolichyl phosphate D-mannose <=> GDP-mannose + Dolichyl phosphate. GDP-mannose + Dolichyl phosphate <=> GDP + Dolichyl phosphate D-mannose (R01009, EC 2.4.1.83). Catalysed by dolichol-phosphate mannosyltransferase: ppm1 (MNVM_39500).
* D-Ribose <=> D-Ribose 5-phosphate. ATP + D-Ribose <=> ADP + D-Ribose 5-phosphate (R01051, EC 2.7.1.15). Catalysed by ribokinase: rbsK (MNVM_04140).
* Butanal <=> Butanoyl-CoA. Butanal + CoA + NAD+ <=> Butanoyl-CoA + NADH + H+ (R01172, EC 1.2.1.10). Catalysed by acetaldehyde dehydrogenase: MNVM_23960.
* O-Acetyl-L-homoserine <=> L-Homocysteine. O-Acetyl-L-homoserine + Hydrogen sulfide <=> L-Homocysteine + Acetate (R01287, EC 2.5.1.49). Catalysed by O-acetylhomoserine (thiol)-lyase: metC.
* 2-Oxosuccinamate <=> Oxaloacetate. 2-Oxosuccinamate + H2O <=> Oxaloacetate + Ammonia (R00348, EC 3.5.1.3). Catalysed by omega-amidase: MNVM_04520.
* 5-Methylcytosine <=> Thymine. 5-Methylcytosine + H2O <=> Thymine + Ammonia (R01411, EC 3.5.4.1). Catalysed by cytosine/creatinine deaminase: MNVM_21670.
* Cob(I)alamin <=> Cobamide coenzyme. ATP + Cob(I)alamin <=> Triphosphate + Cobamide coenzyme (R01492, EC 2.5.1.17). Catalysed by cob(I)alamin adenosyltransferase: MNVM_05450; cob(I)alamin adenosyltransferase: cobO.
* Pyridoxal <=> Pyridoxamine. Pyridoxamine + H2O + Oxygen <=> Pyridoxal + Ammonia + Hydrogen peroxide (R01710, EC 1.4.3.5). Catalysed by pyridoxamine 5'-phosphate oxidase: MNVM_01660, pdxH.
* Pyridoxal <=> Pyridoxine. Pyridoxine + Oxygen <=> Pyridoxal + Hydrogen peroxide (R01711, EC 1.4.3.5). Catalysed by pyridoxamine 5'-phosphate oxidase: MNVM_01660, pdxH.
* (R)-S-Lactoylglutathione <=> (R)-Lactate. (R)-S-Lactoylglutathione + H2O <=> Glutathione + (R)-Lactate (R01736, EC 3.1.2.6). Catalysed by hydroxyacylglutathione hydrolase: MNVM_36820.
* O-Acetyl-L-homoserine <=> L-Homoserine. Acetyl-CoA + L-Homoserine <=> CoA + O-Acetyl-L-homoserine (R01776, EC 2.3.1.31). Catalysed by homoserine O-acetyltransferase/O-succinyltransferase: metX.
* O-Acetyl-L-homoserine <=> L-Homocysteine. O-Acetyl-L-homoserine + Thiosulfate + Thioredoxin + H+ <=> L-Homocysteine + Sulfite + Thioredoxin disulfide + Acetate (R02026). Catalysed by cystathionine gamma-synthase: metB; O-acetylhomoserine (thiol)-lyase: metC.
* Imidazole-4-acetaldehyde <=> Imidazole-4-acetate. Imidazole-4-acetaldehyde + NAD+ + H2O <=> Imidazole-4-acetate + NADH + H+ (R04065, EC 1.2.1.3). Catalysed by aldehyde dehydrogenase (NAD+): MNVM_07210, MNVM_16280, MNVM_17300, MNVM_19240, aldA, MNVM_25610, MNVM_26010, MNVM_26290, MNVM_27090.
* 5alpha-Pregnane-3,20-dione <=> Progesterone. 5alpha-Pregnane-3,20-dione + NADP+ <=> Progesterone + NADPH + H+ (R02208, EC 1.3.1.22). Catalysed by 3-oxo-5-alpha-steroid 4-dehydrogenase 1: MNVM_29240.
* Nicotinamide-beta-riboside <=> Nicotinamide. Nicotinamide-beta-riboside + Orthophosphate <=> Nicotinamide + alpha-D-Ribose 1-phosphate (R02294, EC 2.4.2.1). Catalysed by purine-nucleoside phosphorylase: punA.
* Nicotinamide D-ribonucleotide <=> NAD+. NAD+ + H2O <=> AMP + Nicotinamide D-ribonucleotide (R00103, EC 3.6.1.22, 3.6.1.9). Catalysed by NAD+ diphosphatase: nudC; nucleoside triphosphate diphosphatase: mazG.
* Nicotinamide D-ribonucleotide <=> NAD+. ATP + Nicotinamide D-ribonucleotide <=> Diphosphate + NAD+ (R00137, EC 2.7.7.18). Catalysed by nicotinate-nucleotide adenylyltransferase: nadD.
* Deoxycytidine <=> Deoxyuridine. Deoxycytidine + H2O <=> Deoxyuridine + Ammonia (R02485, EC 3.5.4.5). Catalysed by cytidine deaminase: cdd.
* Deoxyuridine <=> Uracil. Deoxyuridine + Orthophosphate <=> Uracil + 2-Deoxy-D-ribose 1-phosphate (R02484, EC 2.4.2.4, 2.4.2.1). Catalysed by thymidine phosphorylase: deoA; purine-nucleoside phosphorylase: punA.
* beta-D-Fructose 6-phosphate <=> alpha-D-Glucose 6-phosphate. alpha-D-Glucose 6-phosphate <=> beta-D-Fructose 6-phosphate (R02740, EC 5.3.1.9). Catalysed by glucose-6-phosphate isomerase: pgi.
* 2-Deoxy-D-ribose 5-phosphate <=> D-Glyceraldehyde 3-phosphate. 2-Deoxy-D-ribose 5-phosphate <=> D-Glyceraldehyde 3-phosphate + Acetaldehyde (R01066, EC 4.1.2.4). Catalysed by deoxyribose-phosphate aldolase: deoC (MNVM_13550).
* 2-Deoxy-D-ribose 5-phosphate <=> Deoxyribose. 2-Deoxy-D-ribose 5-phosphate + ADP <=> Deoxyribose + ATP (R02750, EC 2.7.1.15). Catalysed by ribokinase: rbsK.
* 3-Oxoacyl-[acyl-carrier protein] <=> (3R)-3-Hydroxyacyl-[acyl-carrier protein]. (3R)-3-Hydroxyacyl-[acyl-carrier protein] + NADP+ <=> 3-Oxoacyl-[acyl-carrier protein] + NADPH + H+ (R02767, EC 1.1.1.100). Catalysed by 3-oxoacyl-[acyl-carrier protein] reductase: MNVM_10100, fabG4, MNVM_19460, MNVM_23580, MNVM_24850, fabG_4, MNVM_26820.
* UDP-N-acetylmuramoyl-L-alanine <=> UDP-N-acetylmuramoyl-L-alanyl-D-glutamate. ATP + UDP-N-acetylmuramoyl-L-alanine + D-Glutamate <=> ADP + Orthophosphate + UDP-N-acetylmuramoyl-L-alanyl-D-glutamate (R02783, EC 6.3.2.9). Catalysed by UDP-N-acetylmuramoylalanine--D-glutamate ligase: murD (MNVM_01300).
* UDP-N-acetylmuramoyl-L-alanyl-gamma-D-glutamyl-L-lysine <=> UDPMurNAc(oyl-L-Ala-D-gamma-Glu-L-Lys-D-Ala-D-Ala). ATP + UDP-N-acetylmuramoyl-L-alanyl-gamma-D-glutamyl-L-lysine + D-Alanyl-D-alanine <=> ADP + Orthophosphate + UDPMurNAc(oyl-L-Ala-D-gamma-Glu-L-Lys-D-Ala-D-Ala) (R04573, EC 6.3.2.10). Catalysed by UDP-N-acetylmuramoyl-tripeptide--D-alanyl-D-alanine ligase: murF.
* UDPMurNAc(oyl-L-Ala-D-gamma-Glu-L-Lys-D-Ala-D-Ala) <=> MurAc(oyl-L-Ala-D-gamma-Glu-L-Lys-D-Ala-D-Ala)-diphospho-undecaprenol. UDPMurNAc(oyl-L-Ala-D-gamma-Glu-L-Lys-D-Ala-D-Ala) + di-trans,poly-cis-Undecaprenyl phosphate <=> UMP + MurAc(oyl-L-Ala-D-gamma-Glu-L-Lys-D-Ala-D-Ala)-diphospho-undecaprenol (R05629, EC 2.7.8.13). Catalysed by phospho-N-acetylmuramoyl-pentapeptide-transferase: mraY.
* MurAc(oyl-L-Ala-D-gamma-Glu-L-Lys-D-Ala-D-Ala)-diphospho-undecaprenol <=> Undecaprenyl-diphospho-N-acetylmuramoyl-(N-acetylglucosamine)-L-alanyl-gamma-D-glutamyl-L-lysyl-D-alanyl-D-alanine. MurAc(oyl-L-Ala-D-gamma-Glu-L-Lys-D-Ala-D-Ala)-diphospho-undecaprenol + UDP-N-acetyl-alpha-D-glucosamine <=> Undecaprenyl-diphospho-N-acetylmuramoyl-(N-acetylglucosamine)-L-alanyl-gamma-D-glutamyl-L-lysyl-D-alanyl-D-alanine + UDP (R05662, EC 2.4.1.227). Catalysed by UDP-N-acetylglucosamine--N-acetylmuramyl-(pentapeptide) pyrophosphoryl-undecaprenol N-acetylglucosamine transferase: murG.
* Undecaprenyl-diphospho-N-acetylmuramoyl-(N-acetylglucosamine)-L-alanyl-gamma-D-glutamyl-L-lysyl-D-alanyl-D-alanine <=> Undecaprenyl-diphospho-N-acetylmuramoyl-(N-acetylglucosamine)-L-alanyl-D-isoglutaminyl-L-lysyl-D-alanyl-D-alanine. ATP + Undecaprenyl-diphospho-N-acetylmuramoyl-(N-acetylglucosamine)-L-alanyl-gamma-D-glutamyl-L-lysyl-D-alanyl-D-alanine + Ammonia <=> ADP + Orthophosphate + Undecaprenyl-diphospho-N-acetylmuramoyl-(N-acetylglucosamine)-L-alanyl-D-isoglutaminyl-L-lysyl-D-alanyl-D-alanine (R05030, EC 6.3.5.13). Catalysed by lipid II isoglutaminyl synthase (glutamine-hydrolysing): cobQ2 (MNVM_22040); lipid II isoglutaminyl synthase (glutamine-hydrolysing): MNVM_22050.
* XTP <=> Xanthosine 5'-phosphate. XTP + H2O <=> Xanthosine 5'-phosphate + Diphosphate (R02720, EC 3.6.1.66). Catalysed by XTP/dITP diphosphohydrolase: rdgB.
* Pantetheine <=> Pantetheine 4'-phosphate. ATP + Pantetheine <=> ADP + Pantetheine 4'-phosphate (R02971, EC 2.7.1.33). Catalysed by type I pantothenate kinase: coaA; type III pantothenate kinase: coaX.
* UDP-N-acetylmuramoyl-L-alanine <=> UDP-N-acetylmuramate. ATP + UDP-N-acetylmuramate + L-Alanine <=> ADP + Orthophosphate + UDP-N-acetylmuramoyl-L-alanine (R03193, EC 6.3.2.8). Catalysed by UDP-N-acetylmuramate--alanine ligase: murC (MNVM_01270).
* O-Acetyl-L-homoserine <=> L-Cystathionine. O-Acetyl-L-homoserine + L-Cysteine <=> L-Cystathionine + Acetate (R03217, EC 2.5.1.48). Catalysed by cystathionine gamma-synthase: metB.
* 4-Trimethylammoniobutanal <=> 4-Trimethylammoniobutanoate. 4-Trimethylammoniobutanal + NAD+ + H2O <=> 4-Trimethylammoniobutanoate + NADH + H+ (R03283, EC 1.2.1.3). Catalysed by aldehyde dehydrogenase (NAD+): MNVM_07210, MNVM_16280, MNVM_17300, MNVM_19240, aldA, MNVM_25610, MNVM_26010, MNVM_26290, MNVM_27090.
* 2-Carboxy-2,5-dihydro-5-oxofuran-2-acetate <=> 3-Carboxy-cis,cis-muconate (R03307, EC 5.5.1.2). Catalysed by 3-carboxy-cis,cis-muconate cycloisomerase: pcaB (MNVM_33340).
* 3-Carboxy-cis,cis-muconate <=> 3,4-Dihydroxybenzoate. 3,4-Dihydroxybenzoate + Oxygen <=> 3-Carboxy-cis,cis-muconate (R01631, EC 1.13.11.3). Catalysed by protocatechuate 3,4-dioxygenase, alpha subunit: pcaG (MNVM_33350); protocatechuate 3,4-dioxygenase, beta subunit: pcaH (MNVM_33360).
* 3-(2,3-Dihydroxyphenyl)propanoate <=> 2-Hydroxy-6-oxonona-2,4-diene-1,9-dioate. 3-(2,3-Dihydroxyphenyl)propanoate + Oxygen <=> 2-Hydroxy-6-oxonona-2,4-diene-1,9-dioate (R04376, EC 1.13.11.16). Catalysed by 2,3-dihydroxyphenylpropionate 1,2-dioxygenase: mhpB.
* 2-Carboxy-2,5-dihydro-5-oxofuran-2-acetate <=> 2-Oxo-2,3-dihydrofuran-5-acetate. 2-Carboxy-2,5-dihydro-5-oxofuran-2-acetate <=> 2-Oxo-2,3-dihydrofuran-5-acetate + CO2 (R03470, EC 4.1.1.44). Catalysed by 4-carboxymuconolactone decarboxylase: MNVM_12950, pcaC_2 (MNVM_14070), pcaC_3 (MNVM_24830), MNVM_25780, MNVM_26890, pcaC_4 (MNVM_28390); 3-oxoadipate enol-lactonase / 4-carboxymuconolactone decarboxylase: MNVM_33330.
* Cyanate <=> Carbamate. Cyanate + H+ + HCO3- <=> CO2 + Carbamate (R03546, EC 4.2.1.104). Catalysed by cyanate lyase: cynS (MNVM_11780).
* Carbamate <=> Carbamoyl phosphate. ATP + Carbamate <=> ADP + Carbamoyl phosphate (R01395, EC 6.3.5.5). Catalysed by carbamoyl-phosphate synthase large subunit: carB; carbamoyl-phosphate synthase small subunit: carA.
* D-Allose 6-phosphate <=> D-Allulose 6-phosphate (R09030, EC 5.3.1.6). Catalysed by ribose 5-phosphate isomerase B: rpiB.
* L-Selenocysteine <=> L-Alanine + Hydrogen selenide. L-Selenocysteine + Reduced acceptor <=> Hydrogen selenide + L-Alanine + Acceptor (R03599, EC 4.4.1.16). Catalysed by cysteine desulfurase / selenocysteine lyase: csd (MNVM_38000).
* Hydrogen selenide <=> Selenophosphoric acid. ATP + Hydrogen selenide + H2O <=> AMP + Selenophosphoric acid + Orthophosphate (R03595, EC 2.7.9.3). Catalysed by selenide, water dikinase: selD (MNVM_15530).
* Selenophosphoric acid <=> L-Selenocysteinyl-tRNA(Sec). L-Seryl-tRNA(Sec) + Selenophosphoric acid <=> L-Selenocysteinyl-tRNA(Sec) + Orthophosphate (R08219, EC 2.9.1.1). Catalysed by L-seryl-tRNA(Ser) seleniumtransferase: selA (MNVM_15540).
* Phylloquinone <=> Phylloquinol. Phylloquinone + NADH + H+ <=> Phylloquinol + NAD+ (R03816, EC 1.6.5.2). Catalysed by NAD(P)H dehydrogenase (quinone): wrbA.
* Glutaminyl-tRNA <=> L-Glutamyl-tRNA(Gln). Glutaminyl-tRNA + L-Glutamate + Orthophosphate + ADP <=> L-Glutamyl-tRNA(Gln) + L-Glutamine + ATP + H2O (R03905, EC 6.3.5.7). Catalysed by aspartyl-tRNA(Asn)/glutamyl-tRNA(Gln) amidotransferase subunit A: gatA (MNVM_33150), MNVM_33470; aspartyl-tRNA(Asn)/glutamyl-tRNA(Gln) amidotransferase subunit B: gatB (MNVM_33210); aspartyl-tRNA(Asn)/glutamyl-tRNA(Gln) amidotransferase subunit C: gatC (MNVM_33140).
* 3-Hydroxyisovaleryl-CoA <=> 3-Methylcrotonyl-CoA. 3-Hydroxyisovaleryl-CoA <=> 3-Methylcrotonyl-CoA + H2O (R04137, EC 4.2.1.17). Catalysed by enoyl-CoA hydratase: echA14, echA8, echA17, MNVM_38080; 3-hydroxyacyl-CoA dehydrogenase / enoyl-CoA hydratase / 3-hydroxybutyryl-CoA epimerase: fadB_1.
* (2S,3S)-3-Hydroxy-2-methylbutanoyl-CoA <=> 2-Methylacetoacetyl-CoA. (2S,3S)-3-Hydroxy-2-methylbutanoyl-CoA + NAD+ <=> 2-Methylacetoacetyl-CoA + NADH + H+ (R04203, EC 1.1.1.35). Catalysed by 3-hydroxyacyl-CoA dehydrogenase / enoyl-CoA hydratase / 3-hydroxybutyryl-CoA epimerase: fadB_1.
* (2S,3S)-3-Hydroxy-2-methylbutanoyl-CoA <=> 2-Methylbut-2-enoyl-CoA. (2S,3S)-3-Hydroxy-2-methylbutanoyl-CoA <=> 2-Methylbut-2-enoyl-CoA + H2O (R04204, EC 4.2.1.17). Catalysed by enoyl-CoA hydratase: echA14, echA8, echA17, MNVM_38080; 3-hydroxyacyl-CoA dehydrogenase / enoyl-CoA hydratase / 3-hydroxybutyryl-CoA epimerase: fadB_1.
* 2-Methylbut-2-enoyl-CoA <=> (S)-2-Methylbutanoyl-CoA. (S)-2-Methylbutanoyl-CoA + Acceptor <=> 2-Methylbut-2-enoyl-CoA + Reduced acceptor (R03172, EC 1.3.8.5, 1.3.8.7). Catalysed by acyl-CoA dehydrogenase: MNVM_09120, MNVM_09720, MNVM_10770, MNVM_10810, MNVM_11120, MNVM_15690, MNVM_19210, MNVM_32140, fadE23, acd_2; short-chain 2-methylacyl-CoA dehydrogenase: fadE19.
* Cortolone <=> Tetrahydrocortisone. Cortolone + NAD+ <=> Tetrahydrocortisone + NADH + H+ (R04831, EC 1.1.1.53). Catalysed by 3alpha(or 20beta)-hydroxysteroid dehydrogenase: MNVM_16720, MNVM_17100, MNVM_24720.
* Cortol <=> Urocortisol. Cortol + NAD+ <=> Urocortisol + NADH + H+ (R04834, EC 1.1.1.53). Catalysed by 3alpha(or 20beta)-hydroxysteroid dehydrogenase: MNVM_16720, MNVM_17100, MNVM_24720.
* Pregnanediol <=> Pregnanolone. Pregnanediol + NAD+ <=> Pregnanolone + NADH + H+ (R04847, EC 1.1.1.53). Catalysed by 3alpha(or 20beta)-hydroxysteroid dehydrogenase: MNVM_16720, MNVM_17100, MNVM_24720.
* 3-(3-Hydroxyphenyl)propanoic acid <=> 3-(2,3-Dihydroxyphenyl)propanoate. 3-(3-Hydroxyphenyl)propanoic acid + Oxygen + NADH + H+ <=> 3-(2,3-Dihydroxyphenyl)propanoate + H2O + NAD+ (R06786, EC 1.14.13.127). Catalysed by 3-(3-hydroxy-phenyl)propionate hydroxylase: mhpA_1, mhpA_2.
* Phenylpropanoate <=> cis-3-(Carboxy-ethyl)-3,5-cyclo-hexadiene-1,2-diol. Phenylpropanoate + Oxygen + NADH + H+ <=> cis-3-(Carboxy-ethyl)-3,5-cyclo-hexadiene-1,2-diol + NAD+ (R06782, EC 1.14.12.19). Catalysed by 3-phenylpropionate/trans-cinnamate dioxygenase ferredoxin reductase component: MNVM_21990, MNVM_40940.
* 5-Hydroxyindoleacetaldehyde <=> 5-Hydroxyindoleacetate. 5-Hydroxyindoleacetaldehyde + NAD+ + H2O <=> 5-Hydroxyindoleacetate + H+ + NADH (R04903, EC 1.2.1.3). Catalysed by aldehyde dehydrogenase (NAD+): MNVM_07210, MNVM_16280, MNVM_17300, MNVM_19240, aldA, MNVM_25610, MNVM_26010, MNVM_26290, MNVM_27090.
* L-Selenocysteine <=> L-Selenocystathionine. O-Phosphorylhomoserine + L-Selenocysteine <=> L-Selenocystathionine + Orthophosphate (R04944, EC 2.5.1.48). Catalysed by cystathionine gamma-synthase: metB.
* L-Selenocystathionine <=> Selenohomocysteine. L-Selenocystathionine + H2O <=> Selenohomocysteine + Ammonia + Pyruvate (R04941, EC 4.4.1.13). Catalysed by cysteine-S-conjugate beta-lyase: MNVM_06000.
* Selenohomocysteine <=> L-Selenomethionine. Selenohomocysteine + 5-Methyltetrahydropteroyltri-L-glutamate <=> L-Selenomethionine + Tetrahydropteroyltri-L-glutamate (R09365, EC 2.1.1.13, 2.1.1.14). Catalysed by 5-methyltetrahydrofolate--homocysteine methyltransferase: metH; 5-methyltetrahydropteroyltriglutamate--homocysteine methyltransferase: metE.
* L-Selenomethionine <=> Selenomethionyl-tRNA(Met). ATP + L-Selenomethionine + tRNA(Met) <=> AMP + Diphosphate + Selenomethionyl-tRNA(Met) (R04773, EC 6.1.1.10). Catalysed by methionyl-tRNA synthetase: metG (MNVM_08790).
* L-Selenocysteine <=> L-Selenocystathionine. O-Succinyl-L-homoserine + L-Selenocysteine <=> L-Selenocystathionine + Succinate (R04946, EC 2.5.1.48). Catalysed by cystathionine gamma-synthase: metB.
* trans-3-Chloroacrylic acid <=> trans-3-Chloroallyl aldehyde. trans-3-Chloroallyl aldehyde + H2O <=> trans-3-Chloroacrylic acid + 2 H+ (R05237, EC 1.2.1.3). Catalysed by aldehyde dehydrogenase (NAD+): MNVM_07210, MNVM_16280, MNVM_17300, MNVM_19240, aldA, MNVM_25610, MNVM_26010, MNVM_26290, MNVM_27090.
* trans-3-Chloroallyl aldehyde <=> trans-3-Chloro-2-propene-1-ol. trans-3-Chloro-2-propene-1-ol + NAD+ <=> trans-3-Chloroallyl aldehyde + NADH + H+ (R05233, EC 1.1.1.1). Catalysed by alcohol dehydrogenase: MNVM_36590; S-(hydroxymethyl)glutathione dehydrogenase / alcohol dehydrogenase: MNVM_16730, adhB; alcohol dehydrogenase, propanol-preferring: adhA.
* trans-3-Chloro-2-propene-1-ol <=> trans-1,3-Dichloropropene. trans-1,3-Dichloropropene + H2O <=> trans-3-Chloro-2-propene-1-ol + Hydrochloric acid (R05367, EC 3.8.1.5). Catalysed by haloalkane dehalogenase: MNVM_21760.
* cis-3-Chloroacrylic acid <=> cis-3-Chloroallyl aldehyde. cis-3-Chloroallyl aldehyde + H2O <=> cis-3-Chloroacrylic acid + 2 H+ (R05238, EC 1.2.1.3). Catalysed by aldehyde dehydrogenase (NAD+): MNVM_07210, MNVM_16280, MNVM_17300, MNVM_19240, aldA, MNVM_25610, MNVM_26010, MNVM_26290, MNVM_27090.
* cis-3-Chloroallyl aldehyde <=> cis-3-Chloro-2-propene-1-ol. cis-3-Chloro-2-propene-1-ol + NAD+ <=> cis-3-Chloroallyl aldehyde + NADH + H+ (R05234, EC 1.1.1.1). Catalysed by alcohol dehydrogenase: MNVM_36590; S-(hydroxymethyl)glutathione dehydrogenase / alcohol dehydrogenase: MNVM_16730, adhB; alcohol dehydrogenase, propanol-preferring: adhA.
* cis-3-Chloro-2-propene-1-ol <=> cis-1,3-Dichloropropene. cis-1,3-Dichloropropene + H2O <=> cis-3-Chloro-2-propene-1-ol + Hydrochloric acid (R05368, EC 3.8.1.5). Catalysed by haloalkane dehalogenase: MNVM_21760.
* Chloroacetic acid <=> Chloroacetaldehyde. Chloroacetaldehyde + NAD+ + H2O <=> Chloroacetic acid + NADH + H+ (R05286, EC 1.2.1.3). Catalysed by aldehyde dehydrogenase (NAD+): MNVM_07210, MNVM_16280, MNVM_17300, MNVM_19240, aldA, MNVM_25610, MNVM_26010, MNVM_26290, MNVM_27090.
* 2-Chloroethanol <=> 1,2-Dichloroethane. 1,2-Dichloroethane + H2O <=> 2-Chloroethanol + Hydrochloric acid (R05284, EC 3.8.1.5). Catalysed by haloalkane dehalogenase: MNVM_21760.
* Adipyl-CoA <=> 5-Carboxy-2-pentenoyl-CoA. Adipyl-CoA + FAD <=> 5-Carboxy-2-pentenoyl-CoA + FADH2 (R06943, EC 1.3.99.-). Catalysed by acyl-CoA dehydrogenase: MNVM_26660.
* cis-2-Chloro-4-carboxymethylenebut-2-en-1,4-olide <=> 2-Chloromaleylacetate. cis-2-Chloro-4-carboxymethylenebut-2-en-1,4-olide + H2O <=> 2-Chloromaleylacetate (R05511, EC 3.1.1.45). Catalysed by carboxymethylenebutenolidase: MNVM_35350, MNVM_39460.
* Biuret <=> Urea-1-carboxylate. Biuret + H2O <=> Urea-1-carboxylate + Ammonia (R05563, EC 3.5.1.84). Catalysed by biuret amidohydrolase: MNVM_27160.
* Cobalt-precorrin 3 <=> Cobalt-precorrin 4. Cobalt-precorrin 3 + S-Adenosyl-L-methionine <=> Cobalt-precorrin 4 + S-Adenosyl-L-homocysteine (R05809, EC 2.1.1.131). Catalysed by precorrin-2 C20-methyltransferase / precorrin-3B C17-methyltransferase: cobI.
* 4'-Hydroxyacetophenone <=> 4-Hydroxyphenyl acetate. 4'-Hydroxyacetophenone + NADPH + H+ + Oxygen <=> 4-Hydroxyphenyl acetate + NADP+ + H2O (R06892, EC 1.14.13.84). Catalysed by 4-hydroxyacetophenone monooxygenase: MNVM_28240.
* 4-Fluoromuconolactone <=> 2-Maleylacetate. 4-Fluoromuconolactone + H2O <=> 2-Maleylacetate + Hydrofluoric acid (R08121, EC 3.1.1.45). Catalysed by carboxymethylenebutenolidase: MNVM_35350, MNVM_39460.
* (S)-2-Aminobutanoate <=> 2-Oxobutanoate. (S)-2-Aminobutanoate + 2-Oxoglutarate <=> 2-Oxobutanoate + L-Glutamate (R10991, EC 2.6.1.42). Catalysed by branched-chain amino acid aminotransferase: ilvE.
* (S)-2-Aminobutanoate <=> gamma-L-Glutamyl-L-2-aminobutyrate. ATP + L-Glutamate + (S)-2-Aminobutanoate <=> ADP + Orthophosphate + gamma-L-Glutamyl-L-2-aminobutyrate (R10993, EC 6.3.2.2). Catalysed by glutamate---cysteine ligase: egtA.
* Triacylated phosphatidyl-myo-inositol tetramannoside <=> Triacylated phosphatidyl-myo-inositol pentamannoside. beta-D-Mannosylphosphodecaprenol + Triacylated phosphatidyl-myo-inositol tetramannoside <=> Decaprenol phosphate + Triacylated phosphatidyl-myo-inositol pentamannoside (R11997, EC 2.4.1.-). Catalysed by alpha-1,2-mannosyltransferase: pimE (MNVM_06890).
* 1,3,4,6-Tetrachloro-1,4-cyclohexadiene + H2O <=> 2,4,5-Trichloro-2,5-cyclohexadiene-1-ol + Hydrochloric acid (R05369, EC 3.8.1.5). Catalysed by haloalkane dehalogenase: MNVM_21760.
* 2,4,5-Trichloro-2,5-cyclohexadiene-1-ol + H2O <=> 2,5-Dichloro-2,5-cyclohexadiene-1,4-diol + Hydrochloric acid (R05370, EC 3.8.1.5). Catalysed by haloalkane dehalogenase: MNVM_21760.

Other genes on the map
* MNVM_08060: steroid Delta-isomerase [K01822; EC 5.3.3.1]
* MNVM_24120: hypothetical protein [K01822; EC 5.3.3.1]
* atpB (MNVM_05540): F-type H+-transporting ATPase subunit a [K02108]
* atpFH (MNVM_05510): F-type H+-transporting ATPase subunit b [K02109, K02113]
* atpF (MNVM_05520): F-type H+-transporting ATPase subunit b [K02109]
* atpE (MNVM_05530): F-type H+-transporting ATPase subunit c [K02110]
* atpA (MNVM_05500): ATP synthase subunit alpha [K02111; EC 7.1.2.2, 7.2.2.1]
* atpD (MNVM_05480): ATP synthase subunit beta [K02112; EC 7.1.2.2, 7.2.2.1]
* atpC (MNVM_05470): F-type H+-transporting ATPase subunit epsilon [K02114]
* atpG (MNVM_05490): F-type H+-transporting ATPase subunit gamma [K02115]
* ctaD_1 (MNVM_06630): putative cytochrome c oxidase subunit 1 [K02274; EC 7.1.1.9]
* ctaD_2 (MNVM_32760): putative cytochrome c oxidase subunit 1 [K02274; EC 7.1.1.9]
* ctaC (MNVM_01700): cytochrome c oxidase subunit 2 [K02275; EC 7.1.1.9]
* MNVM_01620: cytochrome b [K02276; EC 7.1.1.9]
* pbpB (MNVM_01340): penicillin-binding protein PbpB [K03587; EC 3.4.16.4]
* MNVM_08810: dehydrogenase [K03885; EC 1.6.5.9]
* ndh (MNVM_41100): NADH dehydrogenase [K03885; EC 1.6.5.9]
* qcrC (MNVM_01630): cytochrome bc1 complex cytochrome c subunit [K03889; EC 7.1.1.8]
* qcrA (MNVM_01640): cytochrome bc1 complex Rieske iron-sulfur subunit [K03890; EC 7.1.1.8]
* qcrB (MNVM_01650): cytochrome bc1 complex cytochrome b subunit [K03891; EC 7.1.1.8]
* pbpA (MNVM_18080): penicillin-binding protein A [K05364]
* MNVM_15630: putative terminal quinol oxidase, subunit I [K05908; EC 1.8.5.2]
* dacB1 (MNVM_29190): D-alanyl-D-alanine carboxypeptidase [K07258; EC 3.4.16.4]
* dacB2 (MNVM_34150): D-alanyl-D-alanine carboxypeptidase [K07258; EC 3.4.16.4]
* MNVM_22900: D-alanyl-D-alanine carboxypeptidase/D-alanyl-D-alanine-endopeptidase [K07259; EC 3.4.16.4, 3.4.21.-]
* aftA (MNVM_20830): arabinofuranosyltransferase AftA [K13686; EC 2.4.2.46]
* aftB (MNVM_20610): arabinofuranosyltransferase [K13687; EC 2.4.2.-]
* ctaF (MNVM_01690): putative cytochrome c oxidase polypeptide 4 [K27109; EC 7.1.1.9]
* MNVM_30510: hypothetical protein [K27775]

Modules complete in this genome
* Valine/isoleucine biosynthesis, pyruvate => valine / 2-oxobutanoate => isoleucine (M00019)
* Serine biosynthesis, glycerate-3P => serine (M00020)
* Cysteine biosynthesis, serine => cysteine (M00021)
* GABA (gamma-Aminobutyrate) shunt (M00027)
* Histidine biosynthesis, PRPP => histidine (M00026)
* Ornithine biosynthesis, glutamate => ornithine (M00028)
* Methionine degradation (M00035)
* De novo purine biosynthesis, PRPP + glutamine => IMP (M00048)
* Adenine ribonucleotide biosynthesis, IMP => ADP,ATP (M00049)
* Guanine ribonucleotide biosynthesis, IMP => GDP,GTP (M00050)
* Pyrimidine ribonucleotide biosynthesis, UMP => UDP/UTP,CDP/CTP (M00052)
* Ectoine biosynthesis, aspartate => ectoine (M00033)
* Deoxyribonucleotide biosynthesis, ADP/GDP/CDP/UDP => dATP/dGTP/dCTP/dUTP (M00053)
* beta-Oxidation, acyl-CoA synthesis (M00086)
* NADH:quinone oxidoreductase, prokaryotes (M00144)
* Succinate dehydrogenase, prokaryotes (M00149)
* Citrate cycle, first carbon oxidation, oxaloacetate => 2-oxoglutarate (M00010)
* Citrate cycle, second carbon oxidation, 2-oxoglutarate => oxaloacetate (M00011)
* Glyoxylate cycle (M00012)
* Glycolysis, core module involving three-carbon compounds (M00002)
* Gluconeogenesis, oxaloacetate => fructose-6P (M00003)
* Pentose phosphate pathway (Pentose phosphate cycle) (M00004)
* PRPP biosynthesis, ribose-5P => PRPP (M00005)
* Pentose phosphate pathway, oxidative phase, glucose-6P => ribulose-5P (M00006)
* Glycolysis (Embden-Meyerhof pathway), glucose => pyruvate (M00001)
* NAD biosynthesis, aspartate => quinolinate => NAD (M00115)
* Pantothenate biosynthesis, valine/L-aspartate => pantothenate (M00119)
* Pentose phosphate pathway, non-oxidative phase, fructose-6P => ribose-5P (M00007)
* Citrate cycle (TCA cycle, Krebs cycle) (M00009)
* Proline biosynthesis, glutamate => proline (M00015)
* Lysine biosynthesis, succinyl-DAP pathway, aspartate => lysine (M00016)
* Methionine biosynthesis, aspartate => homoserine => methionine (M00017)
* Threonine biosynthesis, aspartate => homoserine => threonine (M00018)
* Coenzyme A biosynthesis, pantothenate => CoA (M00120)
* Cobalamin biosynthesis, cobyrinate a,c-diamide => cobalamin (M00122)
* Biotin biosynthesis, pimeloyl-ACP/CoA => biotin (M00123)
* Propanoyl-CoA metabolism, propanoyl-CoA => succinyl-CoA (M00741)
* Assimilatory sulfate reduction, sulfate => H2S (M00176)
* Trans-cinnamate degradation, trans-cinnamate => acetyl-CoA (M00545)
* Cytochrome bc1 complex respiratory unit (M00151)
* Cytochrome c oxidase, prokaryotes (M00155)
* Glycine cleavage system (M00621)
* Galactose degradation, Leloir pathway, galactose => alpha-D-glucose-1P (M00632)
* UDP-Gal biosynthesis, Gal => UDP-Gal (M00554)
* Dissimilatory nitrate reduction, nitrate => ammonia (M00530)
* Isoleucine biosynthesis, threonine => 2-oxobutanoate => isoleucine (M00570)
* F-type ATPase, prokaryotes and chloroplasts (M00157)
* Phosphate acetyltransferase-acetate kinase pathway, acetyl-CoA => acetate (M00579)
* Leucine biosynthesis, 2-oxoisovalerate => 2-oxoisocaproate (M00432)
* Fatty acid biosynthesis, elongation (M00083)
* Pyruvate oxidation, pyruvate => acetyl-CoA (M00307)
* beta-Oxidation (M00087)
* Phosphatidylethanolamine (PE) biosynthesis, PA => PS => PE (M00093)
* Arginine biosynthesis, ornithine => arginine (M00844)
* Siroheme biosynthesis, glutamyl-tRNA => siroheme (M00846)
* dTDP-L-Rha biosynthesis, Glc-1P => dTDP-L-Rha (M00793)
* Glycogen biosynthesis, glucose-1P => glycogen/starch (M00854)
* Lipoic acid biosynthesis, plants and bacteria, octanoyl-ACP => dihydrolipoyl-E2/H (M00881)
* Pyrimidine deoxyribonucleotide biosynthesis, UDP => dTTP (M00938)
* Heme biosynthesis, bacteria, glutamyl-tRNA => coproporphyrin III => heme (M00926)
* UDP-GlcNAc biosynthesis, prokaryotes, Fru-6P => UDP-GlcNAc (M00909)
* Pyridoxal phosphate biosynthesis, R5P + glyceraldehyde-3P + glutamine => pyridoxal-P (M00916)
* UDP-MurNAc biosynthesis, Fru-6P => UDP-MurNAc (M00995)
* Ergothioneine biosynthesis, bacteria, histidine => ergothioneine (M01062)
* Galactofuranan biosynthesis, decaprenyl phosphate + UDP-GlcNAc (+ dTDP-Rha/UDP-Galf) => GL-5 (M00888)
* Mycolic acid biosynthesis, meromycolic acid + alpha-carboxyacyl-CoA + trehalose => TMM => TDM/mAGP/GMM (M00887)
* UDP-Galf biosynthesis, UDP-Glc => UDP-Galf (M01004)
* Methylcitrate cycle (M00982)
* GDP-Man biosynthesis, Fru-6P => GDP-Man (M01000)

Related pathways
* Glycolysis / Gluconeogenesis; Citrate cycle (TCA cycle); Pentose phosphate pathway; Pentose and glucuronate interconversions; Fructose and mannose metabolism; Galactose metabolism; Fatty acid biosynthesis; Fatty acid degradation; Steroid biosynthesis; Secondary bile acid biosynthesis; Ubiquinone and other terpenoid-quinone biosynthesis; Oxidative phosphorylation; Arginine biosynthesis; Purine metabolism; Pyrimidine metabolism; Alanine, aspartate and glutamate metabolism; Glycine, serine and threonine metabolism; Monobactam biosynthesis; Cysteine and methionine metabolism; Valine, leucine and isoleucine degradation; Valine, leucine and isoleucine biosynthesis; Lysine biosynthesis; Lysine degradation; Arginine and proline metabolism; Carbapenem biosynthesis; Histidine metabolism; Tyrosine metabolism; Phenylalanine metabolism; Chlorocyclohexane and chlorobenzene degradation; Benzoate degradation; Fluorobenzoate degradation; Tryptophan metabolism; Phenylalanine, tyrosine and tryptophan biosynthesis; Novobiocin biosynthesis; beta-Alanine metabolism; Taurine and hypotaurine metabolism; Selenocompound metabolism; Cyanoamino acid metabolism; D-Amino acid metabolism; Glutathione metabolism; Starch and sucrose metabolism; Other types of O-glycan biosynthesis; Mannose type O-glycan biosynthesis; Amino sugar and nucleotide sugar metabolism; Streptomycin biosynthesis; Polyketide sugar unit biosynthesis; Acarbose and validamycin biosynthesis; O-Antigen nucleotide sugar biosynthesis; O-Antigen repeat unit biosynthesis; Exopolysaccharide biosynthesis; Peptidoglycan biosynthesis; Teichoic acid biosynthesis; Glycerolipid metabolism; Inositol phosphate metabolism; Glycerophospholipid metabolism; Lipoarabinomannan (LAM) biosynthesis; Arabinogalactan biosynthesis - Mycobacterium; alpha-Linolenic acid metabolism; Sphingolipid metabolism; Pyruvate metabolism; Dioxin degradation; Xylene degradation; Toluene degradation; Polycyclic aromatic hydrocarbon degradation; Chloroalkane and chloroalkene degradation; Naphthalene degradation; Aminobenzoate degradation; Glyoxylate and dicarboxylate metabolism; Propanoate metabolism; Styrene degradation; Butanoate metabolism; C5-Branched dibasic acid metabolism; One carbon pool by folate; Methane metabolism; Carbon fixation by Calvin cycle; Other carbon fixation pathways; Thiamine metabolism; Riboflavin metabolism; Vitamin B6 metabolism; Nicotinate and nicotinamide metabolism; Pantothenate and CoA biosynthesis; Biotin metabolism; Lipoic acid metabolism; Folate biosynthesis; Atrazine degradation; Porphyrin metabolism; Terpenoid backbone biosynthesis; Limonene degradation; Pinene, camphor and geraniol degradation; Nitrogen metabolism; Sulfur metabolism; Caprolactam degradation; Drug metabolism - other enzymes; Steroid degradation; Biosynthesis of unsaturated fatty acids; Biosynthesis of siderophore group nonribosomal peptides; Biosynthesis of enediyne antibiotics
